Pathway: One carbon pool by folate - Salmonella enterica subsp. enterica serovar Newport SL254
KEGG pathway see00670
Organism: Salmonella enterica subsp. enterica serovar Newport SL254 (Prokaryotes > Bacteria > Enterobacteria > Salmonella)
The steps and any description are KEGG's general ones. This genome's genes are matched to them by orthology.
Class: Metabolism > Metabolism of cofactors and vitamins

C1-unit interconversion, prokaryotes (module M00140, partly present)
Step 1: Tetrahydrofolate <=> 5,10-Methylenetetrahydrofolate. 5,10-Methylenetetrahydrofolate + Glycine + H2O <=> Tetrahydrofolate + L-Serine (R00945, EC 2.1.2.1). Catalysed by glycine hydroxymethyltransferase: glyA (SNSL254_A2755).
Step 2: 5,10-Methylenetetrahydrofolate <=> 5,10-Methenyltetrahydrofolate. 5,10-Methylenetetrahydrofolate + NADP+ <=> 5,10-Methenyltetrahydrofolate + NADPH (R01220, EC 1.5.1.5). Catalysed by methylenetetrahydrofolate dehydrogenase (NADP+) / methenyltetrahydrofolate cyclohydrolase: folD (SNSL254_A0595).
Step 3: 5,10-Methenyltetrahydrofolate <=> 10-Formyltetrahydrofolate. 5,10-Methenyltetrahydrofolate + H2O <=> 10-Formyltetrahydrofolate + H+ (R01655, EC 3.5.4.9). Catalysed by methylenetetrahydrofolate dehydrogenase (NADP+) / methenyltetrahydrofolate cyclohydrolase: folD.
Step 4: 10-Formyltetrahydrofolate <=> Tetrahydrofolate. Reaction R00943. No gene is listed for this step.

Further reactions
- L-Methionine => S-Adenosyl-L-methionine. Orthophosphate + Diphosphate + S-Adenosyl-L-methionine <=> ATP + L-Methionine + H2O (R00177, EC 2.5.1.6). Catalysed by S-adenosylmethionine synthetase: metK (SNSL254_A3336).
- 5-Methyltetrahydrofolate <=> Tetrahydrofolate. 5-Methyltetrahydrofolate + L-Homocysteine <=> Tetrahydrofolate + L-Methionine (R00946, EC 2.1.1.13). Catalysed by 5-methyltetrahydrofolate--homocysteine methyltransferase: metH (SNSL254_A4526).
- Tetrahydrofolate <=> 5,10-Methylenetetrahydrofolate. [Protein]-S8-aminomethyldihydrolipoyllysine + Tetrahydrofolate <=> Dihydrolipoylprotein + 5,10-Methylenetetrahydrofolate + Ammonia (R04125, EC 2.1.2.10). Catalysed by glycine cleavage system T protein (aminomethyltransferase): gcvT (SNSL254_A3290).
- 5,10-Methylenetetrahydrofolate <=> Dihydrofolate. dUMP + 5,10-Methylenetetrahydrofolate <=> Dihydrofolate + dTMP (R02101, EC 2.1.1.45). Catalysed by thymidylate synthase: thyA (SNSL254_A3228).
- Dihydrofolate <=> Tetrahydrofolate. Tetrahydrofolate + NAD+ <=> Dihydrofolate + NADH + H+ (R00936, EC 1.5.1.3). Catalysed by dihydrofolate reductase: folA (SNSL254_A0092).
- Dihydrofolate <=> Tetrahydrofolate. Tetrahydrofolate + NADP+ <=> Dihydrofolate + NADPH + H+ (R00939, EC 1.5.1.3). Catalysed by dihydrofolate reductase: folA.
- 5,10-Methylenetetrahydrofolate => 5-Methyltetrahydrofolate. 5-Methyltetrahydrofolate + NAD+ <=> 5,10-Methylenetetrahydrofolate + NADH + H+ (R07168, EC 1.5.1.54). Catalysed by methylenetetrahydrofolate reductase (NADH): metF (SNSL254_A4437).
- 5,10-Methenyltetrahydrofolate => Folinic acid. Folinic acid <=> 5,10-Methenyltetrahydrofolate + H2O (R02300, EC 2.1.2.10). Catalysed by glycine cleavage system T protein (aminomethyltransferase): gcvT.
- Folinic acid => 5,10-Methenyltetrahydrofolate. ATP + Folinic acid + H+ <=> ADP + Orthophosphate + 5,10-Methenyltetrahydrofolate (R02301, EC 6.3.3.2). Catalysed by 5-formyltetrahydrofolate cyclo-ligase: SNSL254_A3298.
- 5,10-Methenyltetrahydrofolate => Tetrahydrofolate. 5'-Phosphoribosylglycinamide + 5,10-Methenyltetrahydrofolate + H2O <=> 5'-Phosphoribosyl-N-formylglycinamide + Tetrahydrofolate (R04326, EC 2.1.2.2). Catalysed by phosphoribosylglycinamide formyltransferase 1: purN (SNSL254_A2696).
- 10-Formyltetrahydrofolate => Tetrahydrofolate. 10-Formyltetrahydrofolate + H2O <=> Formate + Tetrahydrofolate (R00944, EC 3.5.1.10). Catalysed by formyltetrahydrofolate deformylase: purU (SNSL254_A1883).
- 10-Formyltetrahydrofolate <=> Tetrahydrofolate. 10-Formyltetrahydrofolate + 5'-Phosphoribosylglycinamide <=> Tetrahydrofolate + 5'-Phosphoribosyl-N-formylglycinamide (R04325, EC 2.1.2.2). Catalysed by phosphoribosylglycinamide formyltransferase 1: purN.
- 10-Formyltetrahydrofolate <=> Tetrahydrofolate. 10-Formyltetrahydrofolate + 1-(5'-Phosphoribosyl)-5-amino-4-imidazolecarboxamide <=> Tetrahydrofolate + 1-(5'-Phosphoribosyl)-5-formamido-4-imidazolecarboxamide (R04560, EC 2.1.2.3). Catalysed by phosphoribosylaminoimidazolecarboxamide formyltransferase / IMP cyclohydrolase: purH (SNSL254_A4509).
- Folate => Tetrahydrofolate. Tetrahydrofolate + 2 NAD+ <=> Folate + 2 NADH + 2 H+ (R00937, EC 1.5.1.3). Catalysed by dihydrofolate reductase: folA.
- Folate => Tetrahydrofolate. Tetrahydrofolate + 2 NADP+ <=> Folate + 2 NADPH + 2 H+ (R00940, EC 1.5.1.3). Catalysed by dihydrofolate reductase: folA.
- Folate <=> Dihydrofolate. Dihydrofolate + NAD+ <=> Folate + NADH + H+ (R02235, EC 1.5.1.3). Catalysed by dihydrofolate reductase: folA.
- Folate <=> Dihydrofolate. Dihydrofolate + NADP+ <=> Folate + NADPH + H+ (R02236, EC 1.5.1.3). Catalysed by dihydrofolate reductase: folA.

Other genes on the map
- gcvP (SNSL254_A3288): glycine dehydrogenase [K00281; EC 1.4.4.2]
- lpdA (SNSL254_A0167): dihydrolipoamide dehydrogenase [K00382; EC 1.8.1.4]
- gcvH (SNSL254_A3289): glycine cleavage system H protein [K02437]

Modules complete in this genome
- Tetrahydrofolate biosynthesis, GTP => THF (M00126)
- Glycine cleavage system (M00621)
